Glycolysis / Gluconeogenesis in Corynebacterium minutissimum
Subsystem of 38301.0 (lanl/friendlyNets), a genome-scale metabolic model of Corynebacterium minutissimum. It holds 17 reactions and 22 genes.
The model file names no subsystems; reactions are grouped by the subsystem or pathway that their identifiers have in BiGG, VMH, KEGG or MetaCyc, so a group may be only a fragment of its pathway.

reaction | equation | compartment | EC | gene rule | PMID
GTP:oxaloacetate carboxy-lyase (adding GTP;phosphoenolpyruvate-forming) | Oxaloacetate + GTP → CO2 + GDP + Phosphoenolpyruvate | cytosol | 4.1.1.32 | SQH98393.1 | -
2-phospho-D-glycerate hydro-lyase (phosphoenolpyruvate-forming) | 2-Phospho-D-glycerate ⇌ H2O + Phosphoenolpyruvate | cytosol | 4.2.1.11 | SQI00324.1 | -
beta-D-Glucose 6-phosphate ketol-isomerase | beta-D-Glucose 6-phosphate ⇌ D-fructose-6-phosphate | cytosol | 5.3.1.9 | SQI00421.1 | -
(S)-Lactate:NAD+ oxidoreductase | NAD + L-Lactate ⇌ NADH + Pyruvate + H+ | cytosol | 1.1.1.27 | SQH98312.1 or SQI00425.1 | -
ATP:pyruvate 2-O-phosphotransferase | ATP + Pyruvate → ADP + Phosphoenolpyruvate + H+ | cytosol | 2.7.1.40 | SQH99525.1 | -
pyruvate:thiamin diphosphate acetaldehydetransferase (decarboxylating) | Pyruvate + TPP + H+ → CO2 + 2-Hydroxyethyl-ThPP | cytosol | 1.2.4.1, 2.2.1.6, 4.1.1.1 | SQH99277.1 or SQI01087.1 or (SQI00092.1 and SQI00093.1) | -
2-(alpha-Hydroxyethyl)thiamine diphosphate:lipoamide | Lipoamide + 2-Hydroxyethyl-ThPP ⇌ TPP + S-Acetyldihydrolipoamide | cytosol | 1.2.4.1 | SQH99277.1 | -
rxn00544 | Acetaldehyde + TPP ⇌ 2-Hydroxyethyl-ThPP | cytosol | 4.1.1.1 | SQI01087.1 | -
acetyl-CoA:enzyme N6-(dihydrolipoyl)lysine S-acetyltransferase | Acetyl-CoA + Dihydrolipoamide ⇌ CoA + S-Acetyldihydrolipoamide | cytosol | 2.3.1.12 | SQH99344.1 | -
2-Phospho-D-glycerate 2,3-phosphomutase | 2-Phospho-D-glycerate ⇌ 3-Phosphoglycerate | cytosol | 5.4.2.1, 5.4.2.11, 5.4.2.12 | SQI00921.1 | -
ATP:3-phospho-D-glycerate 1-phosphotransferase | ATP + 3-Phosphoglycerate ⇌ ADP + 1,3-Bisphospho-D-glycerate | cytosol | 2.7.2.3 | SQI00020.1 | -
D-Glyceraldehyde-3-phosphate:NAD+ oxidoreductase(phosphorylating) | NAD + Phosphate + Glyceraldehyde3-phosphate ⇌ 1,3-Bisphospho-D-glycerate + NADH + H+ | cytosol | 1.2.1.12, 1.2.1.59 | SQI00021.1 | -
D-Glyceraldehyde-3-phosphate:NADP+ oxidoreductase(phosphorylating) | NADPH + H+ + 1,3-Bisphospho-D-glycerate → NADP + Phosphate + Glyceraldehyde3-phosphate | cytosol | 1.2.1.13, 1.2.1.59 | SQI00345.1 | -
D-glyceraldehyde-3-phosphate aldose-ketose-isomerase | Glyceraldehyde3-phosphate ⇌ Glycerone-phosphate | cytosol | 5.3.1.1 | SQI00019.1 | -
Ethanol:NAD+ oxidoreductase | Ethanol + NAD ⇌ NADH + H+ + Acetaldehyde | cytosol | 1.1.1.1, 1.1.1.71 | SQI00103.1 | -
Acetaldehyde:NAD+ oxidoreductase | H2O + NAD + Acetaldehyde → NADH + Acetate + 2 H+ | cytosol | 1.2.1.3, 1.2.1.5 | SQH98461.1 or SQI00280.1 or SQH98119.1 or SQH98460.1 | -
alpha-D-Glucose 1-phosphate 1,6-phosphomutase | Glucose-1-phosphate ⇌ D-glucose-6-phosphate | cytosol | 5.4.2.2, 5.4.2.5 | SQH98751.1 | -